One subsystem of 2702.150 (emmamglass/Gardnerella_Pangenome), a genome-scale metabolic model of Gardnerella vaginalis: 7 reactions and 6 genes.
The model file names no subsystems; reactions are grouped by the subsystem or pathway that their identifiers have in BiGG, VMH, KEGG or MetaCyc, so a group may be only a fragment of its pathway.
Gene identifiers with a prefix, such as gva:HMPREF0424_0498, appear to be sequence matches in KEGG and can belong to other species.

reaction | equation | compartment | EC | gene rule | PMID
5'-deoxy-5-fluorocytidine aminohydrolase | 5'-Deoxy-5-fluorocytidine + H2O + H+ <-> Doxifluridine + NH3 | cytosol | 3.5.4.5 | gva:HMPREF0424_0498 | -
5-fluorouridine:phosphate alpha-D-ribosyltransferase | 5-FU + Ribose 1-phosphate -> 5-Fluorouridine + Phosphate | cytosol | 2.4.2.3 | atm:ANT_25940 | -
6-Methylthiopurine 5'-Monophosphate Ribonucleotide:Diphosphate Phospho-D-Ribosyltransferase | 6-Methylmercaptopurine + PRPP <-> 6-Methylthioinosine-5'-monophosphate + PPi + H+ | cytosol | 2.4.2.8 | gva:HMPREF0424_1133 | -
6-Thioinosine 5'-Monophosphate:Diphosphate Phospho-D-Ribosyltransferase | Mercaptopurine + PRPP <-> 6-Thioinosine 5'-monophosphate + PPi + H+ | cytosol | 2.4.2.8 | gva:HMPREF0424_1133 | -
6-thioinosine 5'-monophosphate:NAD+ oxidoreductase | 6-Thioinosine 5'-monophosphate + H2O + NAD <-> 6-Thioxanthine 5'-monophosphate + NADH + H+ | cytosol | 1.1.1.205 | gva:HMPREF0424_0814 or gva:HMPREF0424_1082 | -
6-Thioxanthine 5'-Monophosphate:L-Glutamine Amido-Ligase (Amp-Forming) | 6-Thioxanthine 5'-monophosphate + H2O + ATP + L-Glutamine <-> 6-Thioguanosine monophosphate + PPi + AMP + L-Glutamate + 3 H+ | cytosol | 6.3.5.2 | gva:HMPREF0424_0626 | -
6-Thioguanosine Monophosphate:Diphosphate Phospho-D-Ribosyltransferase | Thioguanine + PRPP <-> PPi + H+ + 6-Thioguanosine monophosphate | cytosol | 2.4.2.8 | gva:HMPREF0424_1133 | -

Genes: gva:HMPREF0424_0498, gva:HMPREF0424_0626, gva:HMPREF0424_0814, gva:HMPREF0424_1082, atm:ANT_25940, gva:HMPREF0424_1133

Subsystem: Drug metabolism - other enzymes